AGORA2 Enorma massiliensis phI: Fatty acid synthesis
Organism: Enorma massiliensis phI
52 reactions and 6 genes.

1. 12-methyl-3-hydroxy-tetra-decanoyl-ACP hydro-lyase (3HAD12M14), EC 4.2.1.59
   12-methyl-3-hydroxy-tetra-decanoyl-ACP -> 12-methyl-trans-tetra-dec-2-enoyl-ACP + H2O  (cytosol)
   Genes: HGEM_RS06700

2. 13-methyl-3-hydroxy-tetra-decanoyl-ACP hydro-lyase (3HAD13M14), EC 4.2.1.59
   13-methyl-3-hydroxy-tetra-decanoyl-ACP -> 13-methyl-trans-tetra-dec-2-enoyl-ACP + H2O  (cytosol)
   Genes: HGEM_RS06700

3. 3-hydroxyacyl-[acyl-carrier-protein] dehydratase (n-C14:1) (3HAD141), EC 4.2.1.59
   (R)-3-hydroxy-cis-myristol-7-eoyl-[acyl-carrier protein] -> H2O + trans-3-cis-7-myristoleoyl-[acyl-carrier protein]  (cytosol)
   Genes: HGEM_RS06700

4. 3-hydroxyacyl-[acyl-carrier-protein] dehydratase (n-C18:1) (3HAD181), EC 4.2.1.59
   (R)-3-hydroxy-cis-vacc-11-enoyl-[acyl-carrier protein] -> H2O + trans-3-cis-11-vacceoyl-[acyl-carrier protein]  (cytosol)
   Genes: HGEM_RS06700

5. 6-methyl-3-hydroxy-octanoyl-ACP hydro-lyase (3HAD6M8), EC 4.2.1.59
   6-methyl-3-hydroxy-octanoyl-ACP -> 6-methyl-trans-oct-2-enoyl-ACP + H2O  (cytosol)
   Genes: HGEM_RS06700

6. 7-methyl-3-hydroxy-octanoyl-ACP hydro-lyase (3HAD7M8), EC 4.2.1.59
   7-methyl-3-hydroxy-octanoyl-ACP -> 7-methyl-trans-oct-2-enoyl-ACP + H2O  (cytosol)
   Genes: HGEM_RS06700

7. 9-methyl-3-hydroxy-decanoyl-ACP hydro-lyase (3HAD9M10), EC 4.2.1.59
   9-methyl-3-hydroxy-decanoyl-ACP -> 9-methyl-trans-dec-2-enoyl-ACP + H2O  (cytosol)
   Genes: HGEM_RS06700

8. enoyl-[acyl-carrier-protein] reductase (NADH) (n-C10:0) (EAR100x), EC 1.3.1.9
   H+ + NADH + trans-Dec-2-enoyl-[acyl-carrier protein] -> Decanoyl-ACP (n-C10:0ACP) + NAD+  (cytosol)
   Genes: fabK

9. 3-oxoacyl-[acyl-carrier-protein] synthase (n-C12:0) (3OAS120), EC 2.3.1.41
   Decanoyl-ACP (n-C10:0ACP) + H+ + Malonyl-[acyl-carrier protein] -> 3-Oxododecanoyl-[acyl-carrier protein] + acyl carrier protein + CO2  (cytosol)
   Genes: fabF

10. 3-oxoacyl-[acyl-carrier-protein] reductase (n-C12:0) (3OAR120), EC 1.1.1.100
   3-Oxododecanoyl-[acyl-carrier protein] + H+ + NADPH <-> (R)-3-Hydroxydodecanoyl-[acyl-carrier protein] + NADP+  (cytosol)
   Genes: fabG

11. 3-hydroxyacyl-[acyl-carrier-protein] dehydratase (n-C12:0) (3HAD120), EC 4.2.1.59
   (R)-3-Hydroxydodecanoyl-[acyl-carrier protein] -> H2O + trans-Dodec-2-enoyl-[acyl-carrier protein]  (cytosol)
   Genes: HGEM_RS06700

12. enoyl-[acyl-carrier-protein] reductase (NADH) (n-C12:0) (EAR120x), EC 1.3.1.9
   H+ + NADH + trans-Dodec-2-enoyl-[acyl-carrier protein] -> Dodecanoyl-ACP (n-C12:0ACP) + NAD+  (cytosol)
   Genes: fabK

13. 3-oxoacyl-[acyl-carrier-protein] synthase (n-C14:0) (3OAS140), EC 2.3.1.41
   Dodecanoyl-ACP (n-C12:0ACP) + H+ + Malonyl-[acyl-carrier protein] -> 3-Oxotetradecanoyl-[acyl-carrier protein] + acyl carrier protein + CO2  (cytosol)
   Genes: fabF

14. 3-oxoacyl-[acyl-carrier-protein] reductase (n-C14:0) (3OAR140), EC 1.1.1.100
   3-Oxotetradecanoyl-[acyl-carrier protein] + H+ + NADPH <-> (R)-3-Hydroxytetradecanoyl-[acyl-carrier protein] + NADP+  (cytosol)
   Genes: fabG

15. 3-hydroxyacyl-[acyl-carrier-protein] dehydratase (n-C14:0) (3HAD140), EC 4.2.1.59
   (R)-3-Hydroxytetradecanoyl-[acyl-carrier protein] -> H2O + trans-Tetradec-2-enoyl-[acyl-carrier protein]  (cytosol)
   Genes: HGEM_RS06700

16. enoyl-[acyl-carrier-protein] reductase (NADH) (n-C14:0) (EAR140x), EC 1.3.1.9
   H+ + NADH + trans-Tetradec-2-enoyl-[acyl-carrier protein] -> Myristoyl-ACP (n-C14:0ACP) + NAD+  (cytosol)
   Genes: fabK

17. 3-oxoacyl-[acyl-carrier-protein] synthase (n-C16:0) (3OAS160), EC 2.3.1.41
   H+ + Malonyl-[acyl-carrier protein] + Myristoyl-ACP (n-C14:0ACP) -> 3-Oxohexadecanoyl-[acyl-carrier protein] + acyl carrier protein + CO2  (cytosol)
   Genes: fabF

18. 3-oxoacyl-[acyl-carrier-protein] reductase (n-C16:0) (3OAR160), EC 1.1.1.100
   3-Oxohexadecanoyl-[acyl-carrier protein] + H+ + NADPH <-> R-3-hydroxypalmitoyl-[acyl-carrier protein] + NADP+  (cytosol)
   Genes: fabG

19. acyl-[acyl-carrier-protein] synthetase  (n-C14:1) (AACPS2), EC 6.2.1.20
   acyl carrier protein + ATP + tetradecenoate (n-C14:1) -> AMP + Diphosphate + cis-tetradec-7-enoyl-[acyl-carrier protein] (n-C14:1)  (cytosol)
   Genes: HGEM_RS05600

20. acyl-[acyl-carrier-protein] synthetase  (n-C16:1) (AACPS4)
   acyl carrier protein + ATP + Hexadecenoate (n-C16:1) -> AMP + cis-hexadec-9-enoyl-[acyl-carrier protein] (n-C16:1) + Diphosphate  (cytosol)
   Genes: HGEM_RS05600

21. acyl-[acyl-carrier-protein] synthetase  (n-C12:0) (AACPS7), EC 6.2.1.20
   acyl carrier protein + ATP + laurate -> AMP + Dodecanoyl-ACP (n-C12:0ACP) + Diphosphate  (cytosol)
   Genes: HGEM_RS05600

22. acyl-[acyl-carrier-protein] synthetase  (n-C10:0) (AACPS8), EC 6.2.1.20
   acyl carrier protein + ATP + Decanoate (n-C10:0) -> AMP + Decanoyl-ACP (n-C10:0ACP) + Diphosphate  (cytosol)
   Genes: HGEM_RS05600

23. enoyl-[acyl-carrier-protein] reductase (NADH) (n-C16:0) (EAR160x), EC 1.3.1.9
   H+ + NADH + trans-Hexadec-2-enoyl-[acyl-carrier protein] -> NAD+ + Palmitoyl-ACP (n-C16:0ACP)  (cytosol)
   Genes: fabK

24. 3-oxoacyl-[acyl-carrier-protein] synthase (n-C18:0) (3OAS180), EC 2.3.1.41
   H+ + Malonyl-[acyl-carrier protein] + Palmitoyl-ACP (n-C16:0ACP) -> 3-Oxooctadecanoyl-[acyl-carrier protein] + acyl carrier protein + CO2  (cytosol)
   Genes: fabF

25. 3-oxoacyl-[acyl-carrier-protein] reductase (n-C18:0) (3OAR180), EC 1.1.1.100
   3-Oxooctadecanoyl-[acyl-carrier protein] + H+ + NADPH <-> (R)-3-Hydroxyoctadecanoyl-[acyl-carrier protein] + NADP+  (cytosol)
   Genes: fabG

26. 3-hydroxyacyl-[acyl-carrier-protein] dehydratase (n-C18:0) (3HAD180), EC 4.2.1.59
   (R)-3-Hydroxyoctadecanoyl-[acyl-carrier protein] -> H2O + trans-octadec-2-enoyl-[acyl-carrier protein]  (cytosol)
   Genes: HGEM_RS06700

27. enoyl-[acyl-carrier-protein] reductase (NADH) (n-C18:0) (EAR180x), EC 1.3.1.9
   H+ + NADH + trans-octadec-2-enoyl-[acyl-carrier protein] -> NAD+ + Octadecanoyl-ACP (n-C18:0ACP)  (cytosol)
   Genes: fabK

28. Fatty-Acid- Coenzyme A Ligase (Tetradecanoate) (FACOAL140i), EC 6.2.1.3
   ATP + CoA + tetradecanoate (n-C14:0) -> AMP + Diphosphate + Tetradecanoyl-CoA (n-C14:0CoA)  (cytosol)
   Genes: HGEM_RS08830

29. C160 Fatty Acid Activation (FACOAL160i), EC 6.2.1.3
   ATP + CoA + Hexadecanoate (n-C16:0) -> AMP + Palmitoyl-CoA (n-C16:0CoA) + Diphosphate  (cytosol)
   Genes: HGEM_RS08830

30. Fatty-Acid- Coenzyme A Ligase (Hexadecenoate) (FACOAL161)
   ATP + CoA + Hexadecenoate (n-C16:1) <-> AMP + Hexadecenoyl-CoA (n-C16:1CoA) + Diphosphate  (cytosol)
   Genes: HGEM_RS08830

31. C180 Fatty Acid Activation (FACOAL180i), EC 6.2.1.3
   ATP + CoA + octadecanoate (n-C18:0) -> AMP + Diphosphate + Stearoyl-CoA (n-C18:0CoA)  (cytosol)
   Genes: HGEM_RS08830

32. C181 Fatty Acid Activation (FACOAL181i), EC 6.2.1.3
   ATP + CoA + octadecenoate (n-C18:1) -> AMP + Octadecenoyl-CoA (n-C18:1CoA) + Diphosphate  (cytosol)
   Genes: HGEM_RS08830

33. fatty-acid--CoA ligase (ANTEISO15) (FACOALAI15), EC 6.2.1.3
   ATP + CoA + Fatty acid (Anteiso-C15:0) <-> fa4coa,Anteiso-C15:0 CoA Anteisopentadecanoyl-CoA + AMP + Diphosphate  (cytosol)
   Genes: HGEM_RS08830

34. fatty-acid--CoA ligase (ANTEISO17) (FACOALAI17), EC 6.2.1.3
   ATP + CoA + Fatty acid (Anteiso-C17:0) <-> fa12coa,Anteiso-C17:0 CoA Anteisoheptadecanoyl-CoA + AMP + Diphosphate  (cytosol)
   Genes: HGEM_RS08830

35. fatty-acid--CoA ligase (ISO14) (FACOALI14), EC 6.2.1.3
   ATP + CoA + Fatty acid (Iso-C14:0) <-> AMP + fa1coa,Iso-C14:0 CoA Isotetradecanoyl-CoA + Diphosphate  (cytosol)
   Genes: HGEM_RS08830

36. fatty-acid--CoA ligase (ISO15) (FACOALI15), EC 6.2.1.3
   ATP + CoA + Fatty acid (Iso-C15:0) <-> AMP + fa3coa,Iso-C15:0 CoA Isopentadecanoyl-CoA + Diphosphate  (cytosol)
   Genes: HGEM_RS08830

37. fatty-acid--CoA ligase (ISO16) (FACOALI16), EC 6.2.1.3
   ATP + CoA + Fatty acid (iso-C16:0) <-> AMP + fa6coa,Iso-C16:0 CoA Isohexadecanoyl-CoA + Diphosphate  (cytosol)
   Genes: HGEM_RS08830

38. fatty-acid--CoA ligase (ISO17) (FACOALI17), EC 6.2.1.3
   ATP + CoA + Fatty acid (Iso-C17:0) <-> AMP + fa11coa, Iso-C17:0 CoA Isoheptadecanoyl-CoA + Diphosphate  (cytosol)
   Genes: HGEM_RS08830

39. beta-ketoacyl-ACP synthase (KAS14), EC 2.3.1.41
   Acetyl-ACP + H+ + Malonyl-[acyl-carrier protein] -> acyl carrier protein + Acetoacetyl-ACP + CO2  (cytosol)
   Genes: fabF

40. 3-oxoacyl-[acyl-carrier-protein] reductase (n-C4:0) (3OAR40), EC 1.1.1.100
   Acetoacetyl-ACP + H+ + NADPH <-> (3R)-3-Hydroxyacyl-[acyl-carrier protein] + NADP+  (cytosol)
   Genes: fabG

41. 3-hydroxyacyl-[acyl-carrier-protein] dehydratase (n-C4:0) (3HAD40), EC 4.2.1.59
   (3R)-3-Hydroxyacyl-[acyl-carrier protein] -> But-2-enoyl-[acyl-carrier protein] + H2O  (cytosol)
   Genes: HGEM_RS06700

42. enoyl-[acyl-carrier-protein] reductase (NADH) (n-C4:0) (EAR40x), EC 1.3.1.9
   But-2-enoyl-[acyl-carrier protein] + H+ + NADH -> Butyryl-ACP (n-C4:0ACP) + NAD+  (cytosol)
   Genes: fabK

43. 3-oxoacyl-[acyl-carrier-protein] synthase (n-C6:0) (3OAS60), EC 2.3.1.41
   Butyryl-ACP (n-C4:0ACP) + H+ + Malonyl-[acyl-carrier protein] -> 3-Oxohexanoyl-[acyl-carrier protein] + acyl carrier protein + CO2  (cytosol)
   Genes: fabF

44. 3-oxoacyl-[acyl-carrier-protein] reductase (n-C6:0) (3OAR60), EC 1.1.1.100
   3-Oxohexanoyl-[acyl-carrier protein] + H+ + NADPH <-> (R)-3-Hydroxyhexanoyl-[acyl-carrier protein] + NADP+  (cytosol)
   Genes: fabG

45. 3-hydroxyacyl-[acyl-carrier-protein] dehydratase (n-C6:0) (3HAD60), EC 4.2.1.59
   (R)-3-Hydroxyhexanoyl-[acyl-carrier protein] -> H2O + trans-Hex-2-enoyl-[acyl-carrier protein]  (cytosol)
   Genes: HGEM_RS06700

46. enoyl-[acyl-carrier-protein] reductase (NADH) (n-C6:0) (EAR60x), EC 1.3.1.9
   H+ + NADH + trans-Hex-2-enoyl-[acyl-carrier protein] -> Hexanoyl-ACP (n-C6:0ACP) + NAD+  (cytosol)
   Genes: fabK

47. 3-oxoacyl-[acyl-carrier-protein] synthase (n-C8:0) (3OAS80), EC 2.3.1.41
   H+ + Hexanoyl-ACP (n-C6:0ACP) + Malonyl-[acyl-carrier protein] -> 3-Oxooctanoyl-[acyl-carrier protein] + acyl carrier protein + CO2  (cytosol)
   Genes: fabF

48. 3-oxoacyl-[acyl-carrier-protein] reductase (n-C8:0) (3OAR80), EC 1.1.1.100
   3-Oxooctanoyl-[acyl-carrier protein] + H+ + NADPH <-> (R)-3-Hydroxyoctanoyl-[acyl-carrier protein] + NADP+  (cytosol)
   Genes: fabG

49. 3-hydroxyacyl-[acyl-carrier-protein] dehydratase (n-C8:0) (3HAD80), EC 4.2.1.59
   (R)-3-Hydroxyoctanoyl-[acyl-carrier protein] -> H2O + trans-Oct-2-enoyl-[acyl-carrier protein]  (cytosol)
   Genes: HGEM_RS06700

50. enoyl-[acyl-carrier-protein] reductase (NADH) (n-C8:0) (EAR80x), EC 1.3.1.9
   H+ + NADH + trans-Oct-2-enoyl-[acyl-carrier protein] -> NAD+ + Octanoyl-ACP (n-C8:0ACP)  (cytosol)
   Genes: fabK

51. 3-oxoacyl-[acyl-carrier-protein] synthase (n-C10:0) (3OAS100), EC 2.3.1.41
   H+ + Malonyl-[acyl-carrier protein] + Octanoyl-ACP (n-C8:0ACP) -> 3-Oxodecanoyl-[acyl-carrier protein] + acyl carrier protein + CO2  (cytosol)
   Genes: fabF

52. 3-oxoacyl-[acyl-carrier-protein] reductase (n-C10:0) (3OAR100), EC 1.1.1.100
   3-Oxodecanoyl-[acyl-carrier protein] + H+ + NADPH <-> (R)-3-Hydroxydecanoyl-[acyl-carrier protein] + NADP+  (cytosol)
   Genes: fabG

Genes: HGEM_RS06700, fabG, fabF, HGEM_RS05600, fabK, HGEM_RS08830